bin19.mdl (vicru93/Community-scale-metabolic-modelling-in-AD): biotin biosynthesis I
Organism: an organism or community that the file does not name
7 reactions and 17 genes.
The model file names no subsystems; reactions are grouped by the subsystem or pathway that their identifiers have in BiGG, VMH, KEGG or MetaCyc, so a group may be only a fragment of its pathway.

reaction | equation | compartment | EC | gene rule | PMID
rxn47768_c0: 3-oxo-glutaryl-[acp] methyl ester synthase | Malonyl-acyl-carrierprotein- + Malonyl-acp-methyl-ester <=> CO2 + ACP + 3-Ketoglutaryl-ACP-methyl-ester | cytosol | - | (bin19.fa_assembly.RAST.CDS.701_mRNA and bin19.fa_assembly.RAST.CDS.701) or (bin19.fa_assembly.RAST.CDS.696 and bin19.fa_assembly.RAST.CDS.1446 and bin19.fa_assembly.RAST.CDS.693_mRNA and bin19.fa_assembly.RAST.CDS.2227_mRNA and bin19.fa_assembly.RAST.CDS.2227 and bin19.fa_assembly.RAST.CDS.696_mRNA and bin19.fa_assembly.RAST.CDS.1446_mRNA and bin19.fa_assembly.RAST.CDS.693) | -
rxn21857_c0: 3-oxo-glutaryl-[acp] methyl ester reductase | NADPH + H+ + 3-Ketoglutaryl-ACP-methyl-ester <=> NADP + 3-Hydroxyglutaryl-ACP-methyl-ester | cytosol | 1.1.1.100 | bin19.fa_assembly.RAST.CDS.1563 or (bin19.fa_assembly.RAST.CDS.675_mRNA and bin19.fa_assembly.RAST.CDS.675) | -
rxn21858_c0: RXN-11477 | 3-Hydroxyglutaryl-ACP-methyl-ester => H2O + Enoylglutaryl-ACP-methyl-esters | cytosol | 4.2.1.59 | bin19.fa_assembly.RAST.CDS.1840 and bin19.fa_assembly.RAST.CDS.1445_mRNA and bin19.fa_assembly.RAST.CDS.1445 | -
rxn21860_c0: RXN-11479 | Malonyl-acyl-carrierprotein- + Glutaryl-ACP-methyl-esters => CO2 + ACP + 3-Ketopimeloyl-ACP-methyl-esters | cytosol | 2.3.1.41 | bin19.fa_assembly.RAST.CDS.701_mRNA and bin19.fa_assembly.RAST.CDS.701 | -
rxn21861_c0: 3-oxo-pimeloyl-[acp] methyl ester reductase | NADPH + H+ + 3-Ketopimeloyl-ACP-methyl-esters <=> NADP + 3-hydroxypimeloyl-ACP-methyl-esters | cytosol | 1.1.1.100 | bin19.fa_assembly.RAST.CDS.1563 or (bin19.fa_assembly.RAST.CDS.675_mRNA and bin19.fa_assembly.RAST.CDS.675) | -
rxn21862_c0: RXN-11481 | 3-hydroxypimeloyl-ACP-methyl-esters => H2O + Enoylpimeloyl-ACP-methyl-esters | cytosol | 4.2.1.59 | bin19.fa_assembly.RAST.CDS.1840 and bin19.fa_assembly.RAST.CDS.1445_mRNA and bin19.fa_assembly.RAST.CDS.1445 | -
rxn21863_c0: RXN-11482 | NADPH + H+ + Enoylpimeloyl-ACP-methyl-esters <=> NADP + O-[S-(6-methoxycarbonylhexanoyl)pantetheine-4'-phosphoryl]-L-serine(1-) residue | cytosol | 1.3.1.10 | bin19.fa_assembly.RAST.CDS.1447 | -